One subsystem of W291_S157.asm1 (Gibbons-Lab/2023_cdiff_venturelli), a genome-scale metabolic model of an organism or community that the file does not name: 5 reactions and 8 genes.
The model file names no subsystems; reactions are grouped by the subsystem or pathway that their identifiers have in BiGG, VMH, KEGG or MetaCyc, so a group may be only a fragment of its pathway.

1. ORNR
   Ornithine -> D-Ornithine  (cytosol)
   Genes: W291_S157_k141_142_305 or W291_S157_k141_71_57 or W291_S157_k141_94_70

2. O45AM
   D-Ornithine -> (2R,4S)-2,4-diaminopentanoate + H+  (cytosol)
   Genes: W291_S157_k141_94_67 and W291_S157_k141_94_68

3. DOP1
   (2R,4S)-2,4-diaminopentanoate + H2O + Nicotinamide adenine dinucleotide phosphate -> 2-amino-4-oxopentanoate + Nicotinamide adenine dinucleotide phosphate - reduced + Ammonium  (cytosol)
   Genes: W291_S157_k141_94_64

4. A24T
   2-amino-4-oxopentanoate + Coenzyme A -> Acetyl-CoA + D-Alanine  (cytosol)
   Genes: W291_S157_k141_94_65 and W291_S157_k141_94_66

5. DOP2
   (2R,4S)-2,4-diaminopentanoate + H2O + Nicotinamide adenine dinucleotide -> 2-amino-4-oxopentanoate + Nicotinamide adenine dinucleotide - reduced + Ammonium  (cytosol)
   Genes: W291_S157_k141_94_64

Subsystem: D-Arginine and D-ornithine metabolism